Murein Biosynthesis in an organism or community that the file does not name
Subsystem of SRR9275018.asm1 (Gibbons-Lab/2021_microbiome_course_data), a genome-scale metabolic model of an organism or community that the file does not name. It holds 9 reactions and 4 genes.
The model file names no subsystems; reactions are grouped by the subsystem or pathway that their identifiers have in BiGG, VMH, KEGG or MetaCyc, so a group may be only a fragment of its pathway.

1. Murein L,D-carboxypeptidase (murein4p4p) (periplasm) (MLDCP1Bpp), EC 3.4.17.13
   H2O + Two linked disacharide tetrapeptide murein units (uncrosslinked, middle of chain) -> D-Alanine + Two linked disacharide tetrapeptide and tripeptide murein units (uncrosslinked, middle of chain)  (periplasm)

2. Murein polymerizing transglycosylase (MPTG)
   2 Undecaprenyl-diphospho-N-acetylmuramoyl-(N-acetylglucosamine)-L-ala-D-glu-meso-2,6-diaminopimeloyl-D-ala-D-ala [cytosol] -> 2 H+ [cytosol] + Two linked disacharide pentapeptide murein units (uncrosslinked, middle of chain) [periplasm] + 2 Undecaprenyl diphosphate [cytosol]
   Genes: k141_18_130 or k141_18_135 or k141_58_47 or (k141_18_130 and k141_58_47)

3. Murein crosslinking transpeptidase 1A:(A2pm->D-ala) (periplasm) (MCTP1App)
   Two linked disacharide pentapeptide murein units (uncrosslinked, middle of chain) -> D-Alanine + Two disacharide linked murein units, pentapeptide crosslinked tetrapeptide (A2pm->D-ala) (middle of chain)  (periplasm)
   Genes: k141_18_135 or k141_2_172 or k141_58_47 or (k141_18_135 and k141_2_172)

4. Murein D,D-carboxypeptidase (murein5px4p) (periplasm) (MDDCP1pp), EC 3.4.16.4
   H2O + Two disacharide linked murein units, pentapeptide crosslinked tetrapeptide (A2pm->D-ala) (middle of chain) -> D-Alanine + Two disacharide linked murein units, tetrapeptide corsslinked tetrapeptide (A2pm->D-ala) (middle of chain)  (periplasm)

5. Murein crosslinking transpeptidase 1B:(A2pm->A2pm) (periplasm) (MCTP1Bpp)
   Two linked disacharide pentapeptide murein units (uncrosslinked, middle of chain) -> D-Alanyl-D-alanine + Two disacharide linked murein units, pentapeptide corsslinked tripeptide (A2pm->A2pm) (middle of chain)  (periplasm)
   Genes: k141_58_47

6. Murein L,D-carboxypeptidase (murein5px3p) (periplasm) (MLDCP3App), EC 3.4.17.13
   H2O + Two disacharide linked murein units, pentapeptide corsslinked tripeptide (A2pm->A2pm) (middle of chain) -> D-Alanyl-D-alanine + Two disacharide linked murein units, tripeptide crosslinked tripeptide (A2pm->A2pm) (middle of chain)  (periplasm)

7. Murein polymerizing transglycosylase 2 (three linked units) (MPTG2)
   Two linked disacharide pentapeptide murein units (uncrosslinked, middle of chain) [periplasm] + Undecaprenyl-diphospho-N-acetylmuramoyl-(N-acetylglucosamine)-L-ala-D-glu-meso-2,6-diaminopimeloyl-D-ala-D-ala [cytosol] -> H+ [cytosol] + Three linked disacharide pentapeptide murein units (uncrosslinked, middle of chain) [periplasm] + Undecaprenyl diphosphate [cytosol]
   Genes: k141_18_130 or k141_58_47 or (k141_18_130 and k141_58_47)

8. Murein crosslinking transpeptidase 1A:(A2pm->D-ala) (periplasm) (MCTP2App)
   Three linked disacharide pentapeptide murein units (uncrosslinked, middle of chain) -> 2 D-Alanine + Three disacharide linked murein units (pentapeptide crosslinked tetrapeptide (A2pm->D-ala) tetrapeptide corsslinked tetrapeptide (A2pm->D-ala)) (middle of chain)  (periplasm)
   Genes: k141_18_135 or k141_2_172 or k141_58_47 or (k141_18_135 and k141_2_172)

9. Murein D,D-carboxypeptidase (murein5px4px4p) (periplasm) (MDDCP2pp), EC 3.4.16.4
   H2O + Three disacharide linked murein units (pentapeptide crosslinked tetrapeptide (A2pm->D-ala) tetrapeptide corsslinked tetrapeptide (A2pm->D-ala)) (middle of chain) -> D-Alanine + Three disacharide linked murein units (tetrapeptide crosslinked tetrapeptide (A2pm->D-ala) & tetrapeptide corsslinked tetrapeptide (A2pm->D-ala)) (middle of chain)  (periplasm)

Genes: k141_18_135, k141_2_172, k141_58_47, k141_18_130